One subsystem of CL_bin_17_pep (JianfengLiu1/Biohydrogen_GEMs_iMeta), a genome-scale metabolic model of an organism or community that the file does not name: 3 reactions and 3 genes.
The model file names no subsystems; reactions are grouped by the subsystem or pathway that their identifiers have in BiGG, VMH, KEGG or MetaCyc, so a group may be only a fragment of its pathway.

1. Phosphoribosylamine---glycine ligase, EC 6.3.4.13
   ATP + Glycine + 5-Phospho-beta-D-ribosylamine ⇌ ADP + N1-(5-Phospho-D-ribosyl)glycinamide + H+ + Phosphate  (cytosol)
   Genes: CL_bin_17_GM000760

2. Phosphoribosylformylglycinamidine cyclo-ligase, EC 6.3.3.1
   ATP + 2-(Formamido)-N1-(5-phospho-D-ribosyl)acetamidine → ADP + 5-amino-1-(5-phospho-D-ribosyl)imidazole + Phosphate + H+  (cytosol)
   Genes: CL_bin_17_GM000764

3. Phosphoribosylaminoimidazole carboxylase  ATP dependent
   5-amino-1-(5-phospho-D-ribosyl)imidazole + ATP + CO2 + H2O → 5-amino-1-(5-phospho-D-ribosyl)imidazole-4-carboxylate + ADP + 2 H+ + Phosphate  (cytosol)
   Genes: CL_bin_17_GM000766

Genes: CL_bin_17_GM000766, CL_bin_17_GM000760, CL_bin_17_GM000764

Subsystem: Purine metabolism (De novo)